Path2Models BMID000000141427: Reactions with no subsystem (part 5 of 5)
Organism: Chlorobium tepidum (strain ATCC 49652 / DSM 12025 / TLS)
654 reactions and 337 genes.

530. MNXR63987_i, EC 1.17.4.-
   H2O + dADP + an oxidized NrdH glutaredoxin-like protein <-> ADP + a reduced NrdH glutaredoxin-like protein  (intracellular)

531. MNXR62119_i, EC 1.17.4.-
   CDP + an oxidized NrdH glutaredoxin-like protein <-> H2O + dCDP + a reduced NrdH glutaredoxin-like protein  (intracellular)

532. MNXR63986_i, EC 1.17.4.-
   UDP + a reduced NrdH glutaredoxin-like protein <-> H2O + dUDP + an oxidized NrdH glutaredoxin-like protein  (intracellular)

533. Itaconate:CoA ligase (GDP-forming), EC 6.2.1.4
   H(+) + CoA + itaconate(2-) + GTP <-> itaconyl-CoA(5-) + GDP(2-) + phosphate  (intracellular)
   Genes: MetaCyc_GHN0_285_MONOMER or MetaCyc_GHN0_398_MONOMER

534. MNXR21031_i
   (5-hydroxyindol-3-yl)acetaldehyde + L-cysteine zwitterion <-> 5-hydroxyindole thiazolidine carboxylate + H2O  (intracellular)

535. 3-isopropylmalate dehydratase, EC 4.2.1.33
   (2S)-2-isopropylmalate(2-) <-> (2R,3S)-3-isopropylmalate(2-)  (intracellular)
   Genes: CT0614 or CT0613 or MetaCyc_GHN0_638_MONOMER or MetaCyc_GHN0_639_MONOMER

536. MNXR22368_i, EC 5.3.3.1
   3-oxo-24-ethyl-cholest-5-ene <-> 3-oxo-24-ethyl-cholest-4-ene  (intracellular)

537. RXN-13908
   10-formyltetrahydrofolate-4a-carbinolamine: C20H21N7O8 <-> q-10-formyldihydrofolate: C20H19N7O7 + H2O  (intracellular)
   Genes: MetaCyc_GHN0_360_MONOMER

538. MNXR62919_i, EC 3.1.3.27
   H2O + phosphatidylglycerophosphate (1-octadecenoyl(9Z), 2-palmitoyl) <-> phosphate + 1-18:1-2-16:0-phosphatidylglycerol  (intracellular)
   Genes: MetaCyc_GHN0_354_MONOMER

539. MNXR19655_i, EC 3.1.22.4
   DNA combined with exogenous DNA to form a recombinational junction <-> resolution of recombinational junction formation of two intact strands  (intracellular)
   Genes: MetaCyc_GHN0_1703_MONOMER or MetaCyc_GHN0_1669_MONOMER

540. MNXR61672_i, EC 3.2.1.1
   starch + H2O <-> glucose + beta-maltose  (intracellular)
   Genes: MetaCyc_GHN0_321_MONOMER or MetaCyc_GHN0_358_MONOMER or MetaCyc_GHN0_786_MONOMER or MetaCyc_GHN0_1014_MONOMER or MetaCyc_GHN0_2130_MONOMER

541. MNXR62565_i, EC 3.2.1.-
   starch + H2O <-> D-glucopyranose + linear maltodextrin + beta-maltose  (intracellular)
   Genes: MetaCyc_GHN0_321_MONOMER or MetaCyc_GHN0_358_MONOMER or MetaCyc_GHN0_786_MONOMER or MetaCyc_GHN0_1014_MONOMER or MetaCyc_GHN0_2130_MONOMER

542. MNXR61690_i, EC 3.2.1.141
   alpha,alpha-trehalose + linear maltodextrin <-> a maltooligosyl-trehalose  (intracellular)
   Genes: MetaCyc_GHN0_321_MONOMER or MetaCyc_GHN0_358_MONOMER or MetaCyc_GHN0_786_MONOMER or MetaCyc_GHN0_1014_MONOMER or MetaCyc_GHN0_2130_MONOMER

543. MNXR61837_i, EC 5.4.99.15
   linear maltodextrin <-> a maltooligosyl-trehalose  (intracellular)

544. 1,4-alpha-D-Glucan:orthophosphate alpha-D-glucosyltransferase, EC 2.4.1.1
   linear maltodextrin + phosphate <-> linear maltodextrin + alpha-D-glucose 1-phosphate(2-)  (intracellular)
   Genes: MetaCyc_GHN0_1635_MONOMER or MetaCyc_GHN0_1672_MONOMER

545. MNXR63227_i, EC 3.2.1.68
   H2O + glycogen <-> linear maltodextrin  (intracellular)

546. alpha,alpha-trehalose:phosphate alpha-D-glucosyltransferase, EC 2.4.1.231
   alpha,alpha-trehalose + phosphate <-> alpha-D-glucose 1-phosphate(2-) + alpha-D-glucose  (intracellular)
   Genes: MetaCyc_GHN0_2129_MONOMER

547. MNXR61734_i, EC 3.2.1.1, 3.2.1.98
   H2O + alpha-D-glucose <-> alpha-maltohexaose + alpha-D-glucose  (intracellular)
   Genes: MetaCyc_GHN0_321_MONOMER or MetaCyc_GHN0_358_MONOMER or MetaCyc_GHN0_786_MONOMER or MetaCyc_GHN0_1014_MONOMER or MetaCyc_GHN0_2130_MONOMER

548. MNXR61869_i, EC 3.2.1.1
   H2O + alpha-D-glucose <-> alpha-maltopentaose + alpha-D-glucose  (intracellular)
   Genes: MetaCyc_GHN0_321_MONOMER or MetaCyc_GHN0_358_MONOMER or MetaCyc_GHN0_786_MONOMER or MetaCyc_GHN0_1014_MONOMER or MetaCyc_GHN0_2130_MONOMER

549. MNXR61972_i, EC 2.4.1.21
   ADP + alpha-D-glucose <-> ADP-D-glucose + alpha-D-glucose  (intracellular)
   Genes: MetaCyc_GHN0_2052_MONOMER

550. MNXR63885_i, EC 2.4.1.1
   phosphate + alpha-D-glucose <-> alpha-D-glucose 1-phosphate(2-) + alpha-D-glucose  (intracellular)
   Genes: MetaCyc_GHN0_1635_MONOMER or MetaCyc_GHN0_1672_MONOMER

551. MNXR14470_i, EC 3.2.1.-, 3.2.1.20, 3.2.1.3
   H2O + nigerose <-> 2 alpha-D-glucose  (intracellular)
   Genes: MetaCyc_GHN0_875_MONOMER or MetaCyc_GHN0_2255_MONOMER

552. MNXR39720_i, EC 3.2.1.20
   H2O + alpha-maltotriose <-> beta-maltose + alpha-D-glucose  (intracellular)

553. MNXR36980_i, EC 5.4.99.16
   alpha,alpha-trehalose <-> beta-maltose  (intracellular)
   Genes: MetaCyc_GHN0_2129_MONOMER

554. MNXR39730_i, EC 2.4.1.25
   beta-D-glucose + alpha-maltotetraose <-> alpha-maltotriose + beta-maltose  (intracellular)

555. MNXR39737_i, EC 2.4.1.1
   alpha-maltotriose + alpha-D-glucose 1-phosphate(2-) <-> alpha-maltotetraose + phosphate  (intracellular)
   Genes: MetaCyc_GHN0_1635_MONOMER or MetaCyc_GHN0_1672_MONOMER

556. MNXR37145_i, EC 2.4.1.1
   alpha-maltotetraose + alpha-D-glucose 1-phosphate(2-) <-> glycogen + phosphate  (intracellular)
   Genes: MetaCyc_GHN0_1635_MONOMER or MetaCyc_GHN0_1672_MONOMER

557. MNXR61973_i, EC 2.4.1.1
   limit dextrin + alpha-D-glucose 1-phosphate(2-) <-> glycogen + phosphate  (intracellular)
   Genes: MetaCyc_GHN0_1635_MONOMER or MetaCyc_GHN0_1672_MONOMER

558. MNXR63884_i, EC 3.2.1.33
   H2O + limit dextrin <-> alpha-maltotetraose + a debranched limit dextrin  (intracellular)

559. MNXR37839_i, EC 2.4.1.1
   alpha-D-glucose 1-phosphate(2-) <-> a debranched limit dextrin + phosphate  (intracellular)
   Genes: MetaCyc_GHN0_1635_MONOMER or MetaCyc_GHN0_1672_MONOMER

560. MNXR19762_i, EC 3.2.1.33
   beta-D-glucose + a debranched limit dextrin <-> a limit dextrin with short branches + H2O  (intracellular)

561. MNXR63669_i, EC 2.4.1.25
   limit dextrin <-> a limit dextrin with short branches  (intracellular)

562. MNXR37560_i, EC 2.4.1.1
   a linear malto-oligosaccharide + phosphate <-> a linear malto-oligosaccharide + alpha-D-glucose 1-phosphate(2-)  (intracellular)
   Genes: MetaCyc_GHN0_1635_MONOMER or MetaCyc_GHN0_1672_MONOMER

563. MNXR37629_i, EC 2.4.1.1
   a long-linear glucan + phosphate <-> a long-linear glucan + alpha-D-glucose 1-phosphate(2-)  (intracellular)
   Genes: MetaCyc_GHN0_1635_MONOMER or MetaCyc_GHN0_1672_MONOMER

564. MNXR22480_i, EC 3.2.1.1
   H2O + a long-linear glucan <-> a short glucan  (intracellular)
   Genes: MetaCyc_GHN0_321_MONOMER or MetaCyc_GHN0_358_MONOMER or MetaCyc_GHN0_786_MONOMER or MetaCyc_GHN0_1014_MONOMER or MetaCyc_GHN0_2130_MONOMER

565. D-Glucose-1-phosphate phosphohydrolase, EC 3.1.3.10
   H2O + alpha-D-glucose 1-phosphate(2-) <-> D-glucopyranose + phosphate  (intracellular)

566. MNXR63785_i
   H(+) + UDP + alpha,alpha-trehalose <-> D-glucopyranose + UDP-D-glucose(2-)  (intracellular)
   Genes: MetaCyc_GHN0_2129_MONOMER

567. MNXR63367_i, EC 2.4.1.11
   a glucosylated glycogenin + UDP <-> a glucosylated glycogenin + UDP-D-glucose(2-)  (intracellular)
   Genes: MetaCyc_GHN0_2052_MONOMER

568. MNXR37313_i
   beta-D-glucose 1-phosphate(2-) <-> alpha-D-glucose 1-phosphate(2-)  (intracellular)

569. MNXR22021_i, EC 3.1.1.1
   H2O + salicyl-6-hydroxy-2-cyclohexene-on-oyl <-> H(+) + salicyl alcohol + 6-hydroxy-2-cyclohexen-one-carboxylate  (intracellular)
   Genes: MetaCyc_GHN0_1896_MONOMER

570. MNXR22022_i, EC 3.1.1.1
   H2O + benzyl-6-hydroxy-2-cyclohexene-on-oyl <-> H(+) + benzyl alcohol + 6-hydroxy-2-cyclohexen-one-carboxylate  (intracellular)
   Genes: MetaCyc_GHN0_1896_MONOMER

571. MNXR22478_i, EC 3.2.1.1
   starch + H2O <-> a large-branched glucan  (intracellular)
   Genes: MetaCyc_GHN0_321_MONOMER or MetaCyc_GHN0_358_MONOMER or MetaCyc_GHN0_786_MONOMER or MetaCyc_GHN0_1014_MONOMER or MetaCyc_GHN0_2130_MONOMER

572. MNXR62209_i, EC 3.1.1.1
   H2O + methyl (-)-jasmonate <-> H(+) + methanol + jasmonate  (intracellular)
   Genes: MetaCyc_GHN0_1896_MONOMER

573. MNXR21002_i, EC 3.1.1.1
   H(+) + methanol + indole-3-acetate <-> methyl indole-3-acetate + H2O  (intracellular)
   Genes: MetaCyc_GHN0_1896_MONOMER

574. MNXR24752_i, EC 3.1.1.1
   H(+) + methanol + salicylate <-> methyl salicylate + H2O  (intracellular)
   Genes: MetaCyc_GHN0_1896_MONOMER

575. MNXR62606_i, EC 3.1.1.29
   H2O + Asn-tRNA(Asn) <-> 2 H(+) + L-asparagine zwitterion + tRNA(Asn)  (intracellular)
   Genes: MetaCyc_GHN0_2023_MONOMER or MetaCyc_GHN0_1284_MONOMER

576. MNXR61873_i, EC 3.1.1.29
   H2O + N-substituted aminoacyl-tRNA <-> an N-substituted amino acid + polynucleotide  (intracellular)
   Genes: MetaCyc_GHN0_2023_MONOMER or MetaCyc_GHN0_1284_MONOMER

577. L-Leucyl-tRNA:protein leucyltransferase, EC 2.3.2.6
   Leu-tRNA(Leu) + protein polypeptide chain <-> L-leucyl-protein + polynucleotide  (intracellular)
   Genes: MetaCyc_GHN0_364_MONOMER

578. MNXR2316_i, EC 6.3.3.2
   (6R)-5,10-methenyltetrahydrofolate + ADP + phosphate <-> (6S)-5-formyltetrahydrofolate(2-) + ATP  (intracellular)
   Genes: MetaCyc_GHN0_1085_MONOMER

579. D-glycero-beta-D-manno-heptose-7-phosphate aldose-ketose-isomerase, EC 5.3.1.28
   sedoheptulose 7-phosphate(2-) <-> D-glycero-D-manno-heptose 7-phosphate  (intracellular)
   Genes: MetaCyc_GHN0_2079_MONOMER

580. MNXR21182_i
   4 H2O + 2 a peptidoglycan dimer (mycobacteria) <-> H(+) + a peptidoglycan with D,D cross-links (mycobacteria) + 4 D-alanine zwitterion + ω, mono-trans,octa-cis-decaprenyl diphosphate  (intracellular)

581. MNXR21372_i, EC 2.4.1.-
   H(+) + ω, mono-trans,octa-cis-decaprenyl diphosphate + a peptidoglycan dimer (mycobacteria) <-> 2 N-acetylglucosamine--N-acetylmuramyl-(pentapeptide) pyrophosphoryl-decaprenol  (intracellular)

582. MNXR62270_i, EC 2.4.1.227
   H(+) + N-acetylglucosamine--N-acetylmuramyl-(pentapeptide) pyrophosphoryl-decaprenol + UDP <-> N-acetylmuramoyl-pentapeptide-diphospho-decaprenol + UDP-N-acetyl-alpha-D-glucosamine(2-)  (intracellular)
   Genes: MetaCyc_GHN0_35_MONOMER

583. MNXR62269_i, EC 2.7.8.-
   UDP-N-acetylmuramoyl-L-alanyl-D-glutamyl-6-carboxy-L-lysyl-D-alanyl-D-alanine + trans,octacis-decaprenyl phosphate <-> N-acetylmuramoyl-pentapeptide-diphospho-decaprenol + UMP(2-)  (intracellular)
   Genes: MetaCyc_GHN0_38_MONOMER

584. MNXR37391_i, EC 2.7.8.13
   ditrans,octacis-undecaprenyl phosphate + UDP-N-acetylmuramoyl-L-alanyl-γ-D-glutamyl-L-lysyl-D-alanine <-> N-acetylmuramoyl-L-alanyl-γ-D-glutamyl-L-lysyl- D-alanyl-diphosphoundecaprenol + UMP(2-)  (intracellular)
   Genes: MetaCyc_GHN0_38_MONOMER

585. MNXR36198_i, EC 2.7.8.13
   UDP-N-acetylmuramoyl-L-alanyl-gamma-D-glutamyl-L-lysyl-D-alanyl-D-alanine(3-) + ditrans,octacis-undecaprenyl phosphate <-> undecaprenyldiphosphonato-N-acetylmuramoyl-L-alanyl-D-gamma-glutamyl-L-lysyl-D-alanyl-D-alanine + UMP(2-)  (intracellular)
   Genes: MetaCyc_GHN0_38_MONOMER

586. MNXR21181_i
   4 H2O + 2 a peptidoglycan dimer (mycobacteria) <-> H(+) + a peptidoglycan with L,D cross-links (mycobacteria) + 4 D-alanine zwitterion + ω, mono-trans,octa-cis-decaprenyl diphosphate  (intracellular)

587. MNXR26737_i, EC 3.4.17.13
   H2O + L-alanyl-gamma-D-glutamyl-meso-diaminopimelate-D-alanine <-> L-alanyl-gamma-D-glutamyl-meso-diaminopimelate + D-alanine zwitterion  (intracellular)
   Genes: MetaCyc_GHN0_2285_MONOMER

588. MNXR19855_i, EC 3.4.17.13
   D-alanine zwitterion + N-Acetyl-D-glucosaminyl-N-acetylmuramoyl-L-Ala-D-glutamyl-6-carboxy-L-lysine <-> N-Acetyl-D-glucosaminyl-N-acetylmuramoyl-L-Ala-D-glutamyl-6-carboxy-L-lysyl-D-alanine + H2O  (intracellular)
   Genes: MetaCyc_GHN0_2285_MONOMER

589. UDP-N-acetylmuramoyl-L-alanyl-D-glutamyl-6-carboxy-L-lysyl-D-alanyl-D-alanine carboxypeptidase, EC 3.4.17.8
   D-alanine zwitterion + UDP-N-acetylmuramoyl-L-alanyl-D-glutamyl-meso-2,6-diaminoheptanedioate-D-alanine(4-) <-> UDP-N-acetylmuramoyl-L-alanyl-D-glutamyl-6-carboxy-L-lysyl-D-alanyl-D-alanine + H2O  (intracellular)
   Genes: MetaCyc_GHN0_342_MONOMER or MetaCyc_GHN0_1297_MONOMER

590. MNXR62348_i, EC 3.4.16.4
   a peptidoglycan dimer (meso-diaminopimelate containing) + 2 H2O <-> a peptidoglycan with D,D cross-links (meso-diaminopimelate containing) + 2 D-alanine zwitterion + Undecaprenyl diphosphate  (intracellular)
   Genes: MetaCyc_GHN0_342_MONOMER or MetaCyc_GHN0_1297_MONOMER

591. MNXR62358_i, EC 3.4.16.4
   H(+) + a peptidoglycan with D,D cross-link (E. faecium) + 4 D-alanine zwitterion + Undecaprenyl diphosphate <-> 2 a peptidoglycan dimer (E. faeciums) + 3 H2O  (intracellular)
   Genes: MetaCyc_GHN0_342_MONOMER or MetaCyc_GHN0_1297_MONOMER

592. MNXR62278_i, EC 3.4.16.4
   H(+) + a peptidoglycan with D,D cross-link (S. aureus) + 4 D-alanine zwitterion + Undecaprenyl diphosphate <-> 2 a peptidoglycan dimer (S. aureus) + 3 H2O  (intracellular)
   Genes: MetaCyc_GHN0_342_MONOMER or MetaCyc_GHN0_1297_MONOMER

593. MNXR35070_i, EC 3.4.17.14
   D-alanine zwitterion + UDP-N-acetylmuramoyl-L-alanyl-γ-D-glutamyl-L-lysyl-D-alanine <-> UDP-N-acetylmuramoyl-L-alanyl-gamma-D-glutamyl-L-lysyl-D-alanyl-D-alanine(3-) + H2O  (intracellular)
   Genes: MetaCyc_GHN0_342_MONOMER or MetaCyc_GHN0_1297_MONOMER

594. MNXR19851_i, EC 3.4.16.4
   D-alanine zwitterion + a N-acetylglucosamine--N-acetylmuramyl-(tetrapeptide) pyrophosphoryl-undecaprenol <-> a lipid II + H2O  (intracellular)
   Genes: MetaCyc_GHN0_342_MONOMER or MetaCyc_GHN0_1297_MONOMER

595. MNXR61525_i, EC 2.4.1.129
   undecaprenyldiphosphonato-N-acetyl-(N-acetylglucosaminyl)muramoyl-L-alanyl-gamma-D-glutamyl-L-lysyl-D-alanyl-D-alanine + peptidoglycan <-> peptidoglycan + Undecaprenyl diphosphate  (intracellular)
   Genes: MetaCyc_GHN0_187_MONOMER

596. MNXR63920_i, EC 2.4.1.129
   H(+) + a peptidoglycan dimer (meso-diaminopimelate containing) + Undecaprenyl diphosphate <-> 2 N-acetylmuramoyl-L-alanyl-D-glutamyl-meso-2,6-diaminopimelyl-D-alanyl-D-alanine-diphosphoundecaprenyl-N-acetylglucosamine  (intracellular)
   Genes: MetaCyc_GHN0_2065_MONOMER

597. MNXR20028_i, EC 4.2.99.18
   a 3'-terminal unsaturated sugar + a 5'-phosphopolynucleotide <-> a DNA containing abasic site  (intracellular)
   Genes: MetaCyc_GHN0_1749_MONOMER

598. MNXR48354_i, EC 5.4.99.12
   a tRNA pseudouridine38-40 <-> a tRNA uridine38-40  (intracellular)
   Genes: MetaCyc_GHN0_257_MONOMER or MetaCyc_GHN0_1015_MONOMER

599. ATP:D-hexose 6-phosphotransferase, EC 2.7.1.1
   H(+) + D-hexose 6-phosphate + ADP <-> D-hexose + ATP  (intracellular)
   Genes: MetaCyc_GHN0_2047_MONOMER

600. MNXR9339_i, EC 3.1.3.73
   H2O + adenosylcobalamin 5'-phosphate <-> adenosylcobalamin + phosphate  (intracellular)

601. MNXR11325_i, EC 2.7.8.26
   H(+) + GMP(3-) + adenosylcobalamin 5'-phosphate <-> adenosylcobinamide-GDP + alpha-ribazole 5'-phosphate(2-)  (intracellular)
   Genes: MetaCyc_GHN0_984_MONOMER

602. ATP:protein phosphotransferase, EC 2.7.1.13, 2.7.11.1, 2.7.11.10, 2.7.11.11, 2.7.11.12, 2.7.11.13, 2.7.11.17, 2.7.11.21, 2.7.11.22, 2.7.11.24, 2.7.11.25, 2.7.11.30, 2.7.11.8, 2.7.11.9, 2.7.12.1, 2.7.12.2
   ATP + protein polypeptide chain <-> a phosphoprotein + ADP  (intracellular)
   Genes: MetaCyc_GHN0_1672_MONOMER

603. MNXR62102_i, EC 2.5.1.17
   ATP + cob(I)yrinate a,c-diamide <-> adenosylcob(III)yrinate a,c-diamide + triphosphate(4-)  (intracellular)
   Genes: MetaCyc_GHN0_977_MONOMER

604. RXN-14006
   S-methyl-5-thio-D-ribulose 1-phosphate(2-) <-> 1-methylthio-xylulose 5-phosphate: C6H11O7PS  (intracellular)

605. MNXR63873_i, EC 2.7.7.-
   single-stranded DNA <-> a short RNA Segment  (intracellular)
   Genes: MetaCyc_GHN0_1627_MONOMER

606. MNXR63871_i
   ADP + single-stranded DNA + phosphate <-> a supercoiled duplex DNA + ATP  (intracellular)
   Genes: MetaCyc_GHN0_219_MONOMER or MetaCyc_GHN0_1614_MONOMER

607. MNXR20666_i, EC 3.1.3.48
   H2O + a protein-L-tyrosine phosphate <-> a [protein]-L-tyrosine + phosphate  (intracellular)
   Genes: MetaCyc_GHN0_1607_MONOMER

608. MNXR56026_i, EC 6.3.2.-
   H(+) + UDP-N-acetylmuramoyl-L-alanyl-D-gamma-glutamyl-meso-2,6-diaminoheptanedioate(4-) + ADP + phosphate <-> ATP + UDP-N-acetyl-alpha-D-muramate + L-Ala-D-Glu-meso-A2pm  (intracellular)
   Genes: MetaCyc_GHN0_1518_MONOMER

609. MNXR62026_i, EC 2.1.2.9
   (6S)-5,6,7,8-tetrahydrofolate + N-formylmethionyl-tRNA(fMet) <-> 10-formyltetrahydrofolate(2-) + L-methionyl-tRNA(fMet)  (intracellular)
   Genes: MetaCyc_GHN0_1492_MONOMER

610. MNXR58022_i, EC 3.1.3.25
   H2O + 1D-myo-inositol 6-phosphate(2-) <-> myo-inositol + phosphate  (intracellular)
   Genes: MetaCyc_GHN0_1469_MONOMER

611. MNXR62244_i, EC 3.1.3.25
   myo-inositol + phosphate <-> 1D-myo-inositol (5)-monophosphate + H2O  (intracellular)
   Genes: MetaCyc_GHN0_1469_MONOMER

612. MNXR37344_i, EC 3.1.3.25
   H2O + myo-inositol monophosphate <-> myo-inositol + phosphate  (intracellular)
   Genes: MetaCyc_GHN0_1469_MONOMER

613. MNXR63326_i
   H2O + 1D-myo-inositol (2) monophosphate <-> myo-inositol + phosphate  (intracellular)

614. MNXR21945_i
   H2O + (9Z,15Z)-12,13-epoxy-octadeca-9,15-dienoate <-> (9Z,15Z)-12,13-dihydroxyoctadeca-9,15-dienoate  (intracellular)
   Genes: MetaCyc_GHN0_742_MONOMER

615. MNXR21943_i
   H2O + (9Z,12Z)-15,16-epoxyoctadeca-9,12-dienoate <-> (9Z,12Z)-15,16-dihydroxyoctadeca-9,12-dienoate  (intracellular)
   Genes: MetaCyc_GHN0_742_MONOMER

616. MNXR23452_i
   2 H(+) + bacteriochlorophyllide a <-> 2-desacetyl-2-hydroxyethyl bacteriochlorophyllide a,  (intracellular)
   Genes: MetaCyc_GHN0_1461_MONOMER

617. MNXR23458_i
   2-desacetyl-2-hydroxyethyl bacteriochlorophyllide a, <-> 3-vinyl-bacteriochlorophyllide a + H2O  (intracellular)
   Genes: MetaCyc_GHN0_1460_MONOMER

618. MNXR37825_i
   H(+) + H2O + ATP + chlorophyllide a <-> 3-vinyl-bacteriochlorophyllide a + ADP + phosphate  (intracellular)
   Genes: MetaCyc_GHN0_2167_MONOMER

619. MNXR23451_i
   2 H(+) + 3-hydroxyethylchlorophyllide a <-> 2-desacetyl-2-hydroxyethyl bacteriochlorophyllide a,  (intracellular)
   Genes: MetaCyc_GHN0_1462_MONOMER

620. MNXR21944_i
   (12Z,15Z)-9,10-epoxyoctadeca-12,15-dienoate + H2O <-> (12Z,15Z)-9,10-dihydroxyoctadeca-12,15-dienoate  (intracellular)
   Genes: MetaCyc_GHN0_742_MONOMER

621. MNXR49336_i, EC 5.2.1.8
   peptidylproline (ω = 180) <-> peptidylproline (ω = 0)  (intracellular)
   Genes: MetaCyc_GHN0_217_MONOMER or MetaCyc_GHN0_1852_MONOMER or MetaCyc_GHN0_1936_MONOMER or MetaCyc_GHN0_2313_MONOMER

622. MNXR61838_i, EC 5.99.1.3
   ATP + double-stranded DNA <-> a negatively supercoiled DNA + ADP + phosphate  (intracellular)
   Genes: MetaCyc_GHN0_143_MONOMER or MetaCyc_GHN0_2312_MONOMER

623. MNXR20040_i, EC 5.99.1.2
   a negatively supercoiled DNA <-> a relaxed DNA  (intracellular)
   Genes: MetaCyc_GHN0_56_MONOMER

624. MNXR24324_i, EC 3.1.13.1
   AMP + RNase II substrate with no poly-A tail <-> RNase II poly-A substrate mRNA  (intracellular)
   Genes: MetaCyc_GHN0_527_MONOMER or MetaCyc_GHN0_1037_MONOMER or MetaCyc_GHN0_2309_MONOMER

625. MNXR63859_i, EC 3.1.11.5
   double-stranded DNA <-> a 5'-phosphooligonucleotide  (intracellular)
   Genes: MetaCyc_GHN0_1105_MONOMER or MetaCyc_GHN0_1106_MONOMER or MetaCyc_GHN0_1107_MONOMER or MetaCyc_GHN0_1441_MONOMER

626. MNXR21669_i, EC 4.2.1.-
   H2O + 5-chloro-4-hydroxy-2-oxopentanoate <-> 5-chloro-5-deoxy-D-ribonate  (intracellular)
   Genes: MetaCyc_GHN0_644_MONOMER

627. MNXR9193_i, EC 5.4.99.28
   a tRNA pseudouridine32 <-> a tRNA uridine32  (intracellular)
   Genes: MetaCyc_GHN0_1335_MONOMER

628. MNXR9197_i, EC 5.4.99.20
   a 23S rRNA pseudouridine2457 <-> a 23S rRNA uridine2457  (intracellular)
   Genes: MetaCyc_GHN0_1335_MONOMER

629. MNXR9199_i, EC 5.4.99.22
   a pseudouridine2605 in 23S rRNA <-> a 23S rRNA uridine2605  (intracellular)
   Genes: MetaCyc_GHN0_1335_MONOMER

630. MNXR21745_i, EC 5.4.99.24
   a 23S rRNA pseudouridine955/2504/2580 <-> a 23S rRNA uridine955/2504/2580  (intracellular)
   Genes: MetaCyc_GHN0_1335_MONOMER

631. MNXR9198_i, EC 5.4.99.21
   a 23S rRNA pseudouridine2604 <-> a uridine2604 in 23S rRNA  (intracellular)
   Genes: MetaCyc_GHN0_1335_MONOMER

632. MNXR49662_i, EC 3.2.1.4
   cellodextrin <-> cellulose + H2O  (intracellular)
   Genes: MetaCyc_GHN0_875_MONOMER or MetaCyc_GHN0_2255_MONOMER

633. MNXR21744_i, EC 5.4.99.23
   a 23S rRNA pseudouridine1911/1915/1917 <-> a 23S rRNA uridine1911/1915/1917  (intracellular)
   Genes: MetaCyc_GHN0_1335_MONOMER

634. MNXR24206_i, EC 2.7.7.-
   an insertion sequence element IS30 <-> an insertion sequence IS30 with integrated transposon  (intracellular)
   Genes: MetaCyc_GHN0_442_MONOMER or MetaCyc_GHN0_464_MONOMER or MetaCyc_GHN0_537_MONOMER or MetaCyc_GHN0_645_MONOMER or MetaCyc_GHN0_914_MONOMER or MetaCyc_GHN0_1263_MONOMER or MetaCyc_GHN0_1965_MONOMER or MetaCyc_GHN0_2203_MONOMER

635. MNXR56429_i, EC 3.1.3.3
   H(+) + serine zwitterion + phosphate <-> H(+) + O-phosphonatooxyserine(2-) + H2O  (intracellular)
   Genes: MetaCyc_GHN0_184_MONOMER

636. MNXR9196_i, EC 5.4.99.19
   a 16S rRNA pseudouridine516 <-> a 16S rRNA uridine516  (intracellular)
   Genes: MetaCyc_GHN0_497_MONOMER

637. MNXR62415_i, EC 3.2.1.52
   H2O + an N-acetyl-D-galactosalaminyl-[glycoprotein] <-> Polysaccharide + N-acetyl-beta-D-galactosamine  (intracellular)
   Genes: MetaCyc_GHN0_2166_MONOMER

638. MNXR63890_i, EC 3.2.1.52
   N-acetyl-beta-D-glucosamine + 1,6-anhydro-N-acetyl-beta-muramate <-> N-acetyl-β-D-glucosamine(anhydrous)-N-acetylmuramate + H2O  (intracellular)
   Genes: MetaCyc_GHN0_2166_MONOMER

639. MNXR24228_i, EC 3.5.1.28
   GlcNAc-1,6-anhMurNAc-L-Ala-γ-D-Glu-DAP-D-Ala + H2O <-> N-acetyl-β-D-glucosamine(anhydrous)-N-acetylmuramate + L-alanyl-gamma-D-glutamyl-meso-diaminopimelate-D-alanine  (intracellular)
   Genes: MetaCyc_GHN0_55_MONOMER or MetaCyc_GHN0_1257_MONOMER

640. MNXR61712_i, EC 3.2.1.52
   an N-acetyl-β-D-hexosaminide + H2O <-> an N-acetyl-β-D-hexosamine + A  (intracellular)
   Genes: MetaCyc_GHN0_2166_MONOMER

641. MNXR62645_i, EC 3.2.1.52
   H2O + beta-D-GlcpNAc-(1->4)-beta-D-GlcpNAc-(1->4)-beta-D-GlcpNAc <-> N-acetyl-D-glucosamine + N,N'-diacetylchitobiose  (intracellular)
   Genes: MetaCyc_GHN0_2166_MONOMER

642. MNXR20037_i, EC 5.3.3.14
   a cis-Δ3-decenoyl-[acp] <-> a trans-Δ2-decenoyl-[acp]  (intracellular)

643. MNXR49556_i
   an epoxyqueuosine34 in tRNA <-> queuosine at position 34 of a tRNA  (intracellular)
   Genes: MetaCyc_GHN0_340_MONOMER

644. MNXR19648_i, EC 3.1.21.2
   an AP(apurinic or apyrimidinic) site created by glycosylic bond cleavage <-> AP site removed from DNA  (intracellular)
   Genes: MetaCyc_GHN0_334_MONOMER

645. MNXR62226_i, EC 4.1.2.25
   glycolaldehyde + 2-amino-6-(hydroxymethyl)-7,8-dihydropteridin-4-ol <-> 7,8-dihydromonapterin  (intracellular)
   Genes: MetaCyc_GHN0_1977_MONOMER

646. MNXR62672_i, EC 2.3.1.176
   CoA + 3,24-dioxocholest-4-en-26-oyl-CoA <-> 3-oxochol-4-en-24-oyl-CoA + propanoyl-CoA  (intracellular)

647. MNXR24194_i, EC 5.99.1.-
   a DNA segment <-> a DNA segment in reverse orientation  (intracellular)
   Genes: MetaCyc_GHN0_627_MONOMER or MetaCyc_GHN0_1970_MONOMER

648. MNXR22310_i, EC 5.3.3.1
   cholest-4-en-3-one <-> cholest-5-en-3-one  (intracellular)
   Genes: MetaCyc_GHN0_1074_MONOMER

649. MNXR22557_i
   pyruvate + hydroxylamine <-> H2O + pyruvate oxime  (intracellular)

650. MNXR63002_i
   2-Hydroxy-2,4-pentadienoate <-> (3Z)-2-oxopent-3-enoate  (intracellular)

651. BIOMASS_REACTION
   glycine + L-tyrosine zwitterion + L-aspartate(1-) + L-lysinium(1+) + L-threonine zwitterion + L-isoleucine zwitterion + L-leucine zwitterion + L-valine zwitterion + L-argininium(1+) + L-asparagine zwitterion + glutamate(1-) + L-glutamine zwitterion + L-proline + L-histidine zwitterion + L-alanine zwitterion + L-serine + L-cysteine zwitterion + L-methionine zwitterion + L-phenylalanine + L-tryptophan zwitterion + AMP + GMP(3-) + CMP + UMP(2-) + dAMP + dGMP(2-) + dCMP(2-) + dTMP + glycogen + ATP -> ADP + phosphate + biomass  (biomass)

652. MNXR20651_i, EC 2.7.4.1
   ATP + long chain polyphosphate <-> long chain polyphosphate + ADP  (intracellular)
   Genes: MetaCyc_GHN0_923_MONOMER or MetaCyc_GHN0_1086_MONOMER

653. MNXR20341_i, EC 3.6.1.11
   H2O + long chain polyphosphate <-> long chain polyphosphate + phosphate  (intracellular)
   Genes: MetaCyc_GHN0_100_MONOMER or MetaCyc_GHN0_1752_MONOMER

654. MNXR19827_i, EC 3.4.11.-, 3.4.11.2, 3.4.21.-
   polypeptide <-> 2 polypeptide  (intracellular)
   Genes: MetaCyc_GHN0_1486_MONOMER